One subsystem of Stanieria-Cyanosphaera (paromita98/RECONSTRUCTION-OF-GENOME-SCALE-METABOLIC-MODEL), a genome-scale metabolic model of Stanieria cyanosphaera: 5 reactions and 7 genes.

- H+ + H2CO3 <-> H2O + CO2 in the cytosol. carbonate hydro-lyase (carbon-dioxide-forming) (EC 4.2.1.1), encoded by NC_019748_1_1562470_1561961 and NC_019748_1_1563176_1562583 and NC_019748_1_4406136_4404955 and NC_019748_1_664004_665503 and NC_019748_1_964535_963957.
- NADP + L-Malate -> CO2 + Pyruvate + NADPH in the cytosol. (S)-Malate:NADP+ oxidoreductase(oxaloacetate-decarboxylating) (EC 1.1.1.40), encoded by NC_019748_1_4452260_4453498.
- Phosphate + Pyruvate + ATP -> PPi + 2 H+ + AMP + Phosphoenolpyruvate in the cytosol. ATP:pyruvate,phosphate phosphotransferase (EC 2.7.9.1), no gene assigned.
- H2O + CO2 + Phosphoenolpyruvate -> Phosphate + H+ + Oxaloacetate in the cytosol. phosphate:oxaloacetate carboxy-lyase (adding phosphate;phosphoenolpyruvate-forming) (EC 4.1.1.31), encoded by NC_019748_1_4270648_4273689.
- H+ + Oxaloacetate -> CO2 + Pyruvate in the cytosol. oxaloacetate carboxy-lyase (pyruvate-forming) (EC 1.1.1.38), encoded by NC_019748_1_4452260_4453498.

Genes: NC_019748_1_1562470_1561961, NC_019748_1_1563176_1562583, NC_019748_1_4406136_4404955, NC_019748_1_664004_665503, NC_019748_1_964535_963957, NC_019748_1_4452260_4453498, NC_019748_1_4270648_4273689

Subsystem: C4 photosynthetic carbon assimilation cycle, NADP-ME type